The Consensus Genome-Scale Metabolic Model of Yeast (cltorrealba/DC_dFBA_Zenteno): Transport [c, e] (part 1 of 2)
Organism: Saccharomyces cerevisiae S288C
268 reactions and 121 genes.

1. ATPase, cytosolic (r_0227), EC 3.6.1.5, 3.6.3.6
   ATP [cytoplasm] + H2O [cytoplasm] → ADP [cytoplasm] + H+ [extracellular] + phosphate [cytoplasm]
   Genes: (PMP1 and PMP2 and PMA1) or (PMP1 and PMP2 and PMA2) or YND1
   Evidence: PMID 10409709

2. (R)-mevalonate transport (r_1096)
   (R)-mevalonate [extracellular] ⇌ (R)-mevalonate [cytoplasm]
   Genes: AQR1 or JEN1
   Evidence: PMID 15215118

3. (R,R)-butanediol transport (r_1097)
   (R,R)-2,3-butanediol [cytoplasm] ⇌ (R,R)-2,3-butanediol [extracellular]
   Evidence: PMID 10938079

4. 2-methylbutyl transport (r_1098)
   2-methylbutyl acetate [cytoplasm] → 2-methylbutyl acetate [extracellular]
   Evidence: PMID 10653746

5. 4-aminobutyrate transport (r_1101)
   gamma-aminobutyrate [extracellular] + H+ [extracellular] → gamma-aminobutyrate [cytoplasm] + H+ [cytoplasm]
   Genes: UGA4 or PUT4

6. 5-aminolevulinate transport (r_1102)
   5-aminolevulinate [extracellular] + H+ [extracellular] → 5-aminolevulinate [cytoplasm] + H+ [cytoplasm]
   Genes: UGA4

7. 5-formyltetrahydrofolic acid transport (r_1103)
   5-formyltetrahydrofolic acid [extracellular] ⇌ 5-formyltetrahydrofolic acid [cytoplasm]
   Evidence: PMID 8573145

8. 8-Amino-7-oxononanoate transport (r_1104)
   8-amino-7-oxononanoate [extracellular] + H+ [extracellular] ⇌ 8-amino-7-oxononanoate [cytoplasm] + H+ [cytoplasm]
   Genes: BIO5
   Evidence: PMID 10333520

9. acetate transport (r_1106)
   acetate [cytoplasm] ⇌ acetate [extracellular]
   Genes: ADY2
   Evidence: PMID 14968426

10. acetic ester transport (r_1107)
   ethyl acetate [cytoplasm] → ethyl acetate [extracellular]
   Evidence: PMID 10653746

11. adenine transport (r_1108)
   adenine [extracellular] + H+ [extracellular] → adenine [cytoplasm] + H+ [cytoplasm]
   Genes: FCY2 or FCY21 or FCY22

12. adenosine transport (r_1109)
   adenosine [extracellular] + H+ [extracellular] → adenosine [cytoplasm] + H+ [cytoplasm]
   Genes: FUN26
   Evidence: PMID 10827169

13. allantoate uniport (r_1113)
   allantoate [extracellular] → allantoate [cytoplasm]
   Genes: DAL5

14. allantoin uniport (r_1114)
   allantoin [extracellular] → allantoin [cytoplasm]
   Genes: DAL4

15. ammonia transport (r_1115)
   ammonium [extracellular] ⇌ ammonium [cytoplasm]
   Genes: ATO3 or MEP1 or MEP2 or MEP3
   Evidence: PMID 12966084

16. biotin uptake (r_1119)
   biotin [extracellular] + H+ [extracellular] → biotin [cytoplasm] + H+ [cytoplasm]
   Genes: VHT1

17. cytidine transport (r_1132)
   cytidine [extracellular] + H+ [extracellular] → cytidine [cytoplasm] + H+ [cytoplasm]
   Genes: FUN26
   Evidence: PMID 10827170

18. cytosine transport (r_1133)
   cytosine [extracellular] + H+ [extracellular] → cytosine [cytoplasm] + H+ [cytoplasm]
   Genes: FCY2 or FCY21 or FCY22 or TPN1

19. D-fructose transport (r_1134)
   D-fructose [extracellular] → D-fructose [cytoplasm]
   Genes: HXT15 or HXT7 or HXT6 or HXT3 or HXT13 or HXT10 or HXT4 or HXT1 or HXT5 or HXT8 or HXT9 or HXT16 or HXT2 or HXT17 or HXT11
   Note: equation curated (Issue #332)

20. D-galactose transport (r_1135)
   D-galactose [extracellular] + H+ [extracellular] → D-galactose [cytoplasm] + H+ [cytoplasm]
   Genes: HXT10 or HXT9 or GAL2 or HXT14 or HXT11

21. D-lactate transport (r_1136)
   (R)-lactate [extracellular] + H+ [extracellular] ⇌ (R)-lactate [cytoplasm] + H+ [cytoplasm]
   Genes: JEN1

22. D-mannose transport (r_1139)
   D-mannose [extracellular] + H+ [extracellular] → D-mannose [cytoplasm] + H+ [cytoplasm]
   Genes: HXT15 or HXT7 or HXT1 or HXT6 or HXT3 or HXT13 or HXT10 or HXT5 or HXT8 or HXT9 or HXT16 or HXT17 or HXT11

23. episterol transport (r_1146)
   episterol [extracellular] ⇌ episterol [cytoplasm]
   Genes: PDR11 or AUS1
   Evidence: PMID 12077145

24. ergosterol transport (r_1147)
   ergosterol [extracellular] ⇌ ergosterol [cytoplasm]
   Genes: PDR11 or AUS1
   Evidence: PMID 12077145

25. ethanolamine transport (r_1149)
   ethanolamine [extracellular] ⇌ ethanolamine [cytoplasm]
   Genes: HNM1
   Evidence: PMID 15201274

26. fecosterol transport (r_1161)
   fecosterol [extracellular] ⇌ fecosterol [cytoplasm]
   Genes: PDR11 or AUS1
   Evidence: PMID 12077145

27. folic acid transport (r_1164)
   folate [extracellular] ⇌ folate [cytoplasm]
   Evidence: PMID 15215118

28. glucose transport (r_1166)
   D-glucose [extracellular] → D-glucose [cytoplasm]
   Genes: HXT15 or MPH2 or HXT7 or HXT6 or HXT3 or STL1 or HXT13 or HXT10 or HXT4 or HXT1 or HXT5 or HXT8 or HXT9 or HXT16 or MPH3 or GAL2 or HXT2 or HXT17 or HXT11 or CIN10
   Evidence: PMID 10618490

29. glutathione transport (r_1167)
   glutathione [extracellular] → glutathione [cytoplasm]
   Genes: OPT1
   Evidence: PMID 10788431

30. glycero-3-phospho-1-inositol transport (r_1169)
   1-(sn-glycero-3-phospho)-1D-myo-inositol [extracellular] ⇌ 1-(sn-glycero-3-phospho)-1D-myo-inositol [cytoplasm]
   Genes: GIT1
   Evidence: PMID 15145930

31. glycero-3-phosphocholine transport (r_1170)
   sn-glycero-3-phosphocholine [extracellular] ⇌ sn-glycero-3-phosphocholine [cytoplasm]
   Genes: GIT1
   Evidence: PMID 15145930

32. glycine transport (r_1173)
   H+ [extracellular] + L-glycine [extracellular] ⇌ H+ [cytoplasm] + L-glycine [cytoplasm]
   Genes: AGP1 or GAP1 or TAT2 or PUT4 or DIP5
   Evidence: PMID 9573211

33. guanine transport (r_1176)
   guanine [extracellular] + H+ [extracellular] ⇌ guanine [cytoplasm] + H+ [cytoplasm]
   Genes: FCY2 or FCY21 or FCY22

34. inositol transport (r_1177)
   H+ [extracellular] + myo-inositol [extracellular] → H+ [cytoplasm] + myo-inositol [cytoplasm]
   Genes: ITR1 or ITR2

35. iron (II) transport (r_1178)
   iron(2+) [extracellular] → iron(2+) [cytoplasm]
   Genes: FET4 or FET3
   Evidence: PMID 9115232

36. isoamyl acetate transport (r_1180)
   isoamyl acetate [cytoplasm] → isoamyl acetate [extracellular]
   Evidence: PMID 10653746

37. isobutyl acetate transport (r_1181)
   isobutyl acetate [cytoplasm] → isobutyl acetate [extracellular]
   Evidence: PMID 10653746

38. L-alanine transport (r_1183)
   H+ [extracellular] + L-alanine [extracellular] ⇌ H+ [cytoplasm] + L-alanine [cytoplasm]
   Genes: AGP1 or GAP1 or PUT4 or DIP5
   Evidence: PMID 7495881, 9489675

39. L-arganine transport (r_1184)
   H+ [extracellular] + L-arginine [extracellular] ⇌ H+ [cytoplasm] + L-arginine [cytoplasm]
   Genes: CAN1 or GAP1 or ALP1

40. L-asparagine transport (r_1186)
   H+ [extracellular] + L-asparagine [extracellular] ⇌ H+ [cytoplasm] + L-asparagine [cytoplasm]
   Genes: AGP1 or GNP1 or GAP1 or DIP5
   Evidence: PMID 8660458

41. L-aspartate transport (r_1190)
   H+ [extracellular] + L-aspartate [extracellular] ⇌ H+ [cytoplasm] + L-aspartate [cytoplasm]
   Genes: AGP3 or GAP1 or DIP5

42. L-carnitine transport (r_1191)
   (R)-carnitine [extracellular] ⇌ (R)-carnitine [cytoplasm]
   Genes: AGP2

43. L-cystine transport (r_1192)
   H+ [extracellular] + L-cysteine [extracellular] ⇌ H+ [cytoplasm] + L-cysteine [cytoplasm]
   Genes: BAP2 or TAT1 or AGP1 or BAP3 or GNP1 or GAP1 or TAT2
   Evidence: PMID 9573211

44. L-glutamate transport (r_1196)
   H+ [extracellular] + L-glutamate [extracellular] ⇌ H+ [cytoplasm] + L-glutamate [cytoplasm]
   Genes: AGP1 or AGP3 or GAP1 or DIP5

45. L-glutamine transport (r_1199)
   H+ [extracellular] + L-glutamine [extracellular] ⇌ H+ [cytoplasm] + L-glutamine [cytoplasm]
   Genes: AGP1 or GNP1 or GAP1 or DIP5

46. L-histidine transport (r_1201)
   H+ [extracellular] + L-histidine [extracellular] ⇌ H+ [cytoplasm] + L-histidine [cytoplasm]
   Genes: TAT1 or HIP1 or GAP1

47. L-isoleucine transport (r_1205)
   H+ [extracellular] + L-isoleucine [extracellular] ⇌ H+ [cytoplasm] + L-isoleucine [cytoplasm]
   Genes: BAP2 or TAT1 or AGP1 or BAP3 or GAP1

48. L-lactate transport (r_1207)
   (S)-lactate [extracellular] + H+ [extracellular] → (S)-lactate [cytoplasm] + H+ [cytoplasm]
   Genes: JEN1
   Evidence: PMID 10198029

49. L-leucine transport (r_1211)
   H+ [extracellular] + L-leucine [extracellular] ⇌ H+ [cytoplasm] + L-leucine [cytoplasm]
   Genes: BAP2 or TAT1 or AGP1 or BAP3 or GNP1 or GAP1

50. L-lysine transport (r_1213)
   H+ [extracellular] + L-lysine [extracellular] ⇌ H+ [cytoplasm] + L-lysine [cytoplasm]
   Genes: GAP1 or LYP1

51. L-methionine transport (r_1214)
   H+ [extracellular] + L-methionine [extracellular] ⇌ H+ [cytoplasm] + L-methionine [cytoplasm]
   Genes: BAP2 or AGP1 or BAP3 or GNP1 or MUP1 or MUP3 or GAP1

52. L-phenylalanine transport (r_1215)
   H+ [extracellular] + L-phenylalanine [extracellular] ⇌ H+ [cytoplasm] + L-phenylalanine [cytoplasm]
   Genes: BAP2 or AGP1 or BAP3 or GAP1 or TAT2

53. L-proline transport (r_1216)
   H+ [extracellular] + L-proline [extracellular] ⇌ H+ [cytoplasm] + L-proline [cytoplasm]
   Genes: GAP1 or PUT4

54. L-serine transport (r_1217)
   H+ [extracellular] + L-serine [extracellular] ⇌ H+ [cytoplasm] + L-serine [cytoplasm]
   Genes: AGP1 or GNP1 or AGP3 or GAP1 or DIP5 or TMS1

55. L-threonine transport (r_1218)
   H+ [extracellular] + L-threonine [extracellular] ⇌ H+ [cytoplasm] + L-threonine [cytoplasm]
   Genes: AGP1 or GNP1 or GAP1
   Evidence: PMID 9489675

56. L-tryptophan transport (r_1219)
   H+ [extracellular] + L-tryptophan [extracellular] ⇌ H+ [cytoplasm] + L-tryptophan [cytoplasm]
   Genes: BAP2 or TAT1 or BAP3 or GAP1 or TAT2
   Evidence: PMID 9573211

57. L-tyrosine transport (r_1223)
   H+ [extracellular] + L-tyrosine [extracellular] ⇌ H+ [cytoplasm] + L-tyrosine [cytoplasm]
   Genes: BAP2 or TAT1 or AGP1 or BAP3 or GAP1 or TAT2

58. L-valine transport (r_1224)
   H+ [extracellular] + L-valine [extracellular] ⇌ H+ [cytoplasm] + L-valine [cytoplasm]
   Genes: BAP2 or TAT1 or AGP1 or BAP3 or GAP1

59. lanosterol transport (r_1225)
   lanosterol [extracellular] ⇌ lanosterol [cytoplasm]
   Genes: PDR11 or AUS1
   Evidence: PMID 12077145

60. maltose transport (r_1227)
   H+ [extracellular] + maltose [extracellular] → H+ [cytoplasm] + maltose [cytoplasm]
   Genes: MAL31 or MPH2 or MAL11 or MPH3
   Evidence: PMID 7483839

61. N,N'-diformyldityrosine transport (r_1228)
   N,N'-diformyldityrosine [cytoplasm] → N,N'-diformyldityrosine [extracellular]
   Genes: DTR1
   Evidence: PMID 12455697

62. nicotinate transport (r_1235)
   nicotinate [extracellular] ⇌ nicotinate [cytoplasm]
   Genes: TNA1
   Evidence: PMID 10869563

63. orntithine transport (r_1238)
   H+ [extracellular] + ornithine [extracellular] ⇌ H+ [cytoplasm] + ornithine [cytoplasm]
   Genes: GAP1

64. pantothenate transport (r_1241)
   (R)-pantothenate [extracellular] + H+ [extracellular] ⇌ (R)-pantothenate [cytoplasm] + H+ [cytoplasm]
   Genes: FEN2

65. phenethyl acetate transport (r_1243)
   phenethyl acetate [cytoplasm] → phenethyl acetate [extracellular]
   Evidence: PMID 10653746

66. phosphate transport (r_1244)
   H+ [extracellular] + phosphate [extracellular] ⇌ H+ [cytoplasm] + phosphate [cytoplasm]
   Genes: PHO89 or PHO87 or PHO90 or PHO84 or PHO91

67. potassium transport (r_1249)
   H+ [extracellular] + potassium [extracellular] ⇌ H+ [cytoplasm] + potassium [cytoplasm]
   Genes: NHX1 or TRK1
   Evidence: PMID 3043197

68. pyridoxine symport (r_1253)
   H+ [extracellular] + pyridoxine [extracellular] ⇌ H+ [cytoplasm] + pyridoxine [cytoplasm]
   Genes: TPN1
   Evidence: PMID 12649274

69. pyruvate transport (r_1254)
   H+ [extracellular] + pyruvate [extracellular] ⇌ H+ [cytoplasm] + pyruvate [cytoplasm]
   Genes: JEN1

70. S-adenosyl-L-methionine transport (r_1255)
   H+ [extracellular] + S-adenosyl-L-methionine [extracellular] → H+ [cytoplasm] + S-adenosyl-L-methionine [cytoplasm]
   Genes: SAM3

71. S-methylmethionine permease (r_1257)
   H+ [extracellular] + S-methyl-L-methionine [extracellular] → H+ [cytoplasm] + S-methyl-L-methionine [cytoplasm]
   Genes: MMP1

72. sodium proton antiporter (r_1258)
   H+ [extracellular] + sodium [cytoplasm] ⇌ H+ [cytoplasm] + sodium [extracellular]
   Genes: NHX1 or NHA1

73. spermine transport (r_1262)
   H+ [cytoplasm] + spermine [extracellular] ⇌ H+ [extracellular] + spermine [cytoplasm]
   Genes: TPO2 or TPO1 or TPO4 or TPO3
   Evidence: PMID 9920864

74. sulfate uniport (r_1266)
   sulphate [extracellular] → sulphate [cytoplasm]
   Genes: SUL1 or SUL2

75. sulfite transport (r_1267)
   sulphite [cytoplasm] → sulphite [extracellular]
   Genes: SSU1
   Evidence: PMID 10870099

76. taurine transport (r_1268)
   taurine [cytoplasm] ⇌ taurine [extracellular]
   Evidence: PMID 8293962

77. thiamine transport (r_1270)
   H+ [extracellular] + thiamine [extracellular] → H+ [cytoplasm] + thiamine [cytoplasm]
   Genes: THI7 or NRT1 or THI72
   Note: MetaNetX ID curated (PR #220)

78. uracil transport (r_1272)
   H+ [extracellular] + uracil [extracellular] → H+ [cytoplasm] + uracil [cytoplasm]
   Genes: FUR4

79. urea transport (r_1273)
   2 H+ [extracellular] + urea [extracellular] ⇌ 2 H+ [cytoplasm] + urea [cytoplasm]
   Genes: DUR3

80. uridine transport (r_1274)
   H+ [extracellular] + uridine [extracellular] → H+ [cytoplasm] + uridine [cytoplasm]
   Genes: FUI1
   Evidence: PMID 10827169

81. water diffusion (r_1277)
   H2O [extracellular] ⇌ H2O [cytoplasm]
   Genes: AQY2 or AQY1
   Evidence: PMID 9765289

82. 2-isopropylmalate transport (r_1573)
   2-isopropylmalate [cytoplasm] ⇌ 2-isopropylmalate [extracellular]

83. 2-methyl-1-butanol transport (r_1575)
   2-methylbutanol [cytoplasm] ⇌ 2-methylbutanol [extracellular]

84. 2-methylbutanal transport (r_1578)
   2-methylbutanal [cytoplasm] ⇌ 2-methylbutanal [extracellular]

85. 2-methylpropanal transport (r_1582)
   isobutyraldehyde [cytoplasm] ⇌ isobutyraldehyde [extracellular]

86. 2-phenylethanol transport (r_1590)
   2-phenylethanol [extracellular] ⇌ 2-phenylethanol [cytoplasm]

87. 3-methyl-oxopentanoate trasport (r_1597)
   (S)-3-methyl-2-oxopentanoate [extracellular] ⇌ (S)-3-methyl-2-oxopentanoate [cytoplasm]

88. 3-methylbutanal transport (r_1599)
   3-methylbutanal [cytoplasm] ⇌ 3-methylbutanal [extracellular]
   Note: MetaNetX ID curated (PR #220)

89. 4-aminobenzoate transport (r_1605)
   4-aminobenzoate [cytoplasm] ⇌ 4-aminobenzoate [extracellular]

90. 7,8-diaminononanoate transport (r_1628)
   7,8-diaminononanoate [extracellular] ⇌ 7,8-diaminononanoate [cytoplasm]

91. acetaldehyde transport (r_1633)
   acetaldehyde [extracellular] ⇌ acetaldehyde [cytoplasm]

92. citrate transport (r_1686)
   citrate [extracellular] ⇌ citrate [cytoplasm]

93. CO2 transport (r_1697)
   carbon dioxide [cytoplasm] ⇌ carbon dioxide [extracellular]

94. D-arabinose transport (r_1707)
   D-arabinose [extracellular] ⇌ D-arabinose [cytoplasm]
   Genes: HXT7 or HXT4

95. D-glucosamine 6-phosphate uniport (r_1713)
   alpha-D-glucosamine 6-phosphate [extracellular] ⇌ alpha-D-glucosamine 6-phosphate [cytoplasm]

96. D-sorbitol transport (r_1717)
   D-glucitol [extracellular] ⇌ D-glucitol [cytoplasm]
   Genes: HXT15 or HXT13 or HXT16 or HXT17

97. D-xylose transport (r_1719)
   D-xylose [extracellular] ⇌ D-xylose [cytoplasm]
   Genes: HXT4

98. deoxyadenosine transport (r_1728)
   2'-deoxyadenosine [extracellular] → 2'-deoxyadenosine [cytoplasm]

99. deoxycytidine transport (r_1731)
   deoxycytidine [extracellular] → deoxycytidine [cytoplasm]

100. deoxyguanosine transport (r_1732)
   2'-deoxyguanosine [extracellular] → 2'-deoxyguanosine [cytoplasm]

101. deoxyinosine transport (r_1733)
   2'-deoxyinosine [extracellular] → 2'-deoxyinosine [cytoplasm]

102. deoxyuridine transport (r_1735)
   2'-deoxyuridine [extracellular] → 2'-deoxyuridine [cytoplasm]
   Genes: FUI1

103. dTTP uniport (r_1750)
   dTTP [extracellular] ⇌ dTTP [cytoplasm]

104. ethanol transport (r_1762)
   ethanol [cytoplasm] ⇌ ethanol [extracellular]

105. myristate (n-C14:0) transport (r_1777)
   myristate [extracellular] ⇌ myristate [cytoplasm]

106. formate transport (r_1795)
   formate [extracellular] ⇌ formate [cytoplasm]
   Genes: AQR1

107. formate transport (r_1796)
   fumarate [extracellular] ⇌ fumarate [cytoplasm]

108. glycoaldehyde transport (r_1813)
   glycolaldehyde [extracellular] ⇌ glycolaldehyde [cytoplasm]

109. glyoxylate transport (r_1816)
   glyoxylate [cytoplasm] ⇌ glyoxylate [extracellular]
   Genes: AQR1

110. guanosine transport (r_1823)
   guanosine [extracellular] → guanosine [cytoplasm]

111. H+ diffusion (r_1824)
   H+ [extracellular] → H+ [cytoplasm]

112. hexadecanoate (n-C16:0) transport (r_1835)
   palmitate [extracellular] ⇌ palmitate [cytoplasm]
   Genes: FAT1

113. hexadecenoate (n-C16:1) transport (r_1836)
   palmitoleate [extracellular] ⇌ palmitoleate [cytoplasm]
   Genes: FAT1

114. hypoxanthine transport (r_1842)
   hypoxanthine [extracellular] ⇌ hypoxanthine [cytoplasm]

115. indole-3-acetaldehyde transport (r_1845)
   indol-3-ylacetaldehyde [cytoplasm] ⇌ indol-3-ylacetaldehyde [extracellular]

116. inosine transport (r_1848)
   inosine [extracellular] → inosine [cytoplasm]

117. isoamyl alcohol transport (r_1863)
   isoamylol [cytoplasm] ⇌ isoamylol [extracellular]

118. isobutyl alcohol transport (r_1868)
   isobutanol [cytoplasm] ⇌ isobutanol [extracellular]

119. L-arabinitol transport (r_1876)
   L-arabinitol [extracellular] ⇌ L-arabinitol [cytoplasm]

120. L-arabinoase transport (r_1877)
   L-arabinose [extracellular] ⇌ L-arabinose [cytoplasm]
   Genes: HXT7 or HXT4

121. L-homoserine transport (r_1895)
   L-homoserine [extracellular] ⇌ L-homoserine [cytoplasm]

122. L-malate transport (r_1901)
   (S)-malate [extracellular] ⇌ (S)-malate [cytoplasm]

123. alpha-ketoglutarate/malate transporter (r_1652)
   (S)-malate [extracellular] + 2-oxoglutarate [cytoplasm] ⇌ (S)-malate [cytoplasm] + 2-oxoglutarate [extracellular]

124. 2-oxoglutarate transport (r_1588)
   2-oxoglutarate [extracellular] ⇌ 2-oxoglutarate [cytoplasm]

125. L-sorbitol transport (r_1908)
   L-glucitol [extracellular] ⇌ L-glucitol [cytoplasm]
   Genes: HXT15 or HXT13 or HXT16 or HXT17

126. L-sorbose transport (r_1910)
   L-sorbose [extracellular] ⇌ L-sorbose [cytoplasm]
   Genes: HXT15 or HXT7 or HXT6 or HXT3 or HXT13 or HXT10 or HXT4 or HXT5 or HXT8 or HXT9 or HXT16 or HXT17 or HXT11

127. NMN transport (r_1972)
   NMN [extracellular] → NMN [cytoplasm]

128. O2 transport (r_1979)
   oxygen [extracellular] ⇌ oxygen [cytoplasm]

129. octadecanoate (n-C18:0) transport (r_1981)
   stearate [extracellular] ⇌ stearate [cytoplasm]
   Genes: FAT1

130. oxaloacetate transport (r_1988)
   oxaloacetate [cytoplasm] ⇌ oxaloacetate [extracellular]

131. oxidized glutathione uniport (r_1990)
   glutathione disulfide [extracellular] → glutathione disulfide [cytoplasm]
   Genes: OPT1

132. PAP uniport (r_1998)
   adenosine 3',5'-bismonophosphate [extracellular] ⇌ adenosine 3',5'-bismonophosphate [cytoplasm]

133. phenylacetaldehyde transport (r_2002)
   phenylacetaldehyde [cytoplasm] ⇌ phenylacetaldehyde [extracellular]

134. riboflavin transport (r_2040)
   riboflavin [extracellular] → riboflavin [cytoplasm]
   Genes: MCH5

135. ribose transporter (r_2041)
   D-ribose [extracellular] → D-ribose [cytoplasm]
   Genes: HXT7 or HXT4

136. succinate transport (r_2057)
   succinate [extracellular] ⇌ succinate [cytoplasm]

137. thymidine transport (r_2075)
   thymidine [extracellular] ⇌ thymidine [cytoplasm]

138. trehalose transporter (r_2079)
   H+ [cytoplasm] + trehalose [cytoplasm] ⇌ H+ [extracellular] + trehalose [extracellular]
   Genes: MAL11
   Evidence: PMID 10957961

139. tryptophol transport (r_2084)
   tryptophol [cytoplasm] ⇌ tryptophol [extracellular]

140. xanthine transport (r_2101)
   9H-xanthine [extracellular] ⇌ 9H-xanthine [cytoplasm]

141. xanthosine transport (r_2103)
   xanthosine [extracellular] → xanthosine [cytoplasm]

142. xylitol transport (r_2105)
   xylitol [extracellular] ⇌ xylitol [cytoplasm]
   Genes: HXT15 or FPS1

143. 14-demethyllanosterol transport (r_2136)
   14-demethyllanosterol [extracellular] ⇌ 14-demethyllanosterol [cytoplasm]

144. ergosta-5,7,22,24(28)-tetraen-3beta-ol transport (r_2139)
   ergosta-5,7,22,24(28)-tetraen-3beta-ol [extracellular] ⇌ ergosta-5,7,22,24(28)-tetraen-3beta-ol [cytoplasm]

145. octanoate (n-C8:0) transport (r_2184)
   octanoate [extracellular] ⇌ octanoate [cytoplasm]

146. decanoate (n-C10:0) transport (r_2185)
   decanoate [extracellular] ⇌ decanoate [cytoplasm]

147. laurate (n-C12:0) transport (r_2186)
   laurate [extracellular] ⇌ laurate [cytoplasm]
   Genes: FAT1

148. butyrate (n-C4:0) transport (r_2190)
   butyrate [extracellular] ⇌ butyrate [cytoplasm]
   Genes: AQR1

149. hexanoate (n-C6:0) transport (r_2191)
   hexanoate [extracellular] ⇌ hexanoate [cytoplasm]
   Genes: AQR1

150. octadecenoate (n-C18:1) transport (r_2192)
   oleate [extracellular] ⇌ oleate [cytoplasm]
   Genes: FAT1

151. P-type cation-transporting ATPase (EC 3.6.3.3) (Cadmium resistance protein 2) (Cadmium-translocating P-type ATPase) (Cd(2+)-exporting ATPase) (r_4172)
   ATP [cytoplasm] + H2O [cytoplasm] + cadmium(2+) [cytoplasm] → ADP [cytoplasm] + H+ [cytoplasm] + phosphate [cytoplasm] + cadmium(2+) [extracellular]
   Genes: PCA1
   Note: added after new annotation (PR #142)

152. Sodium transport ATPase 5 (EC 3.6.3.7) (r_4224)
   ATP [cytoplasm] + H2O [cytoplasm] + sodium [cytoplasm] → ADP [cytoplasm] + H+ [cytoplasm] + phosphate [cytoplasm] + sodium [extracellular]
   Genes: ENA5 or ENA2 or ENA1
   Note: added after new annotation (PR #142)

153. Broad-range acid phosphatase DET1 (EC 3.1.3.-) (Decreased ergosterol transport protein 1) (r_4225)
   ATP [cytoplasm] + H2O [cytoplasm] + sterols [extracellular] ⇌ ADP [cytoplasm] + H+ [cytoplasm] + phosphate [cytoplasm] + sterols [cytoplasm]
   Genes: DET1 or YOL075C
   Note: added after new annotation (PR #142)

154. glycerol 2-phosphate(2-) transport (r_4341)
   glycerol 2-phosphate(2-) [extracellular] ⇌ glycerol 2-phosphate(2-) [cytoplasm]
   Note: added after the Biolog update (PR #149); bigg:GLYC2Ptex;glycerol 2-phosphate(2-)_P Source | MetaNetX ID curated (PR #220)

155. L-Threonine phosphate transport in via proton symport (r_4343)
   H+ [extracellular] + O-phospho-L-threonine [extracellular] ⇌ H+ [cytoplasm] + O-phospho-L-threonine [cytoplasm]
   Note: added after the Biolog update (PR #149); seed:rxn11407;O-phospho-L-threonine_P Source

156. Guanosine transport via proton symport (r_4346)
   H+ [extracellular] + guanosine 2'-monophosphate [extracellular] ⇌ H+ [cytoplasm] + guanosine 2'-monophosphate [cytoplasm]
   Note: added after the Biolog update (PR #149); guanosine 2'-monophosphate_P Source

157. Guanosine transport via proton symport(for 3'-GMP) (r_4348)
   H+ [extracellular] + 3'-GMP [extracellular] ⇌ H+ [cytoplasm] + 3'-GMP [cytoplasm]
   Note: added after the Biolog update (PR #149); 3'-GMP_P Source

158. 2-Phosphoglycolate transport in/out via proton symport (r_4349)
   H+ [extracellular] + 2-phosphoglycolate [extracellular] ⇌ H+ [cytoplasm] + 2-phosphoglycolate [cytoplasm]
   Note: added after the Biolog update (PR #149); seed:rxn05473;2-phosphoglycolate_P Source

159. cysteamine S-phosphate transport via proton symport (r_4352)
   cysteamine S-phosphate [extracellular] ⇌ cysteamine S-phosphate [cytoplasm]
   Note: added after the Biolog update (PR #149); cysteamine S-phosphate_P Source

160. 2-aminobutyrate transport (r_4356)
   H+ [extracellular] + 2-aminobutanoate [extracellular] ⇌ H+ [cytoplasm] + 2-aminobutanoate [cytoplasm]
   Note: added after the Biolog update (PR #149); 2-aminobutanoate_N Source

161. Uridine 2'-phosphate transport in via proton symport (r_4358)
   H+ [extracellular] + uridine 2'-phosphate [extracellular] ⇌ H+ [cytoplasm] + uridine 2'-phosphate [cytoplasm]
   Note: added after the Biolog update (PR #149); seed:rxn11403;uridine 2'-phosphate_P Source